pyrophosphate recycling in an organism or community that the file does not name
Subsystem of Model Exported from COBRA Toolbox (emilpaulitz/PCM), a genome-scale metabolic model of an organism or community that the file does not name. It holds 3 reactions and 2 genes.

1. inorganic PPiase, EC 3.6.1.1
   H2O, water + Diphosphate, Pyrophosphate + 0.641736 prot_G01326 -> 2 Orthophosphate + H+, proton  (chloroplast)
   Genes: ATTsu_0_5G18010
   Rhea 24576, 24577; KEGG R00004; MetaNetX MNXR145285

2. UDPG pyrophosphorylase, EC 2.7.7.9
   Uridine triphosphate + H+, proton + Glucose 1-phosphate + 0.0364965 prot_G00890 -> Diphosphate, Pyrophosphate + UDP-Glucose  (chloroplast)
   Genes: ATTsu_0_3G51610
   Rhea 19889, 19890; KEGG R00289; MetaNetX MNXR152166

3. UDPG pyrophosphorylase (reversible), EC 2.7.7.9
   Diphosphate, Pyrophosphate + UDP-Glucose + 0.0364965 prot_G00890 -> Uridine triphosphate + H+, proton + Glucose 1-phosphate  (chloroplast)
   Genes: ATTsu_0_3G51610
   Rhea 19889, 19890; KEGG R00289; MetaNetX MNXR152166

Genes: ATTsu_0_5G18010, ATTsu_0_3G51610